UTP and CTP de novo biosynthesis in an organism or community that the file does not name
Subsystem of Ectocarpus_Saccharina_orthofinder (natJimenez/eukaryo_methods), a genome-scale metabolic model of an organism or community that the file does not name. It holds 3 reactions and 15 genes.

reaction | equation | compartment | EC | gene rule | PMID
UMP kinase | ATP + UMP => ADP + UDP | cytosol | - | (CBN76705.1) or (CBJ32377.1) or (CBJ30430.1) or (CBJ48710.1) or (CBN75026.1) or (CBJ29221.1) or (CBJ48918.1) | -
UDP kinase | UDP + ATP => UTP + ADP | cytosol | - | (CBJ48641.1) or (CBJ49264.1) or (CBN75928.1) or (CBJ28342.1) or (CBJ48918.1) or (CBJ27459.1) or (CBJ30430.1) or (CBJ48710.1) or (CBJ29920.1) | -
CTP synthase | L-glutamine + H2O + ATP + UTP => 2 H+ + ADP + phosphate + CTP + L-glutamate | cytosol | - | (CBJ30508.1) or (CBJ33951.1) | -

Genes: CBJ30508.1, CBJ33951.1, CBN76705.1, CBJ32377.1, CBJ30430.1, CBJ48710.1, CBN75026.1, CBJ29221.1, CBJ48918.1, CBJ48641.1, CBJ49264.1, CBN75928.1, CBJ28342.1, CBJ27459.1, CBJ29920.1